reductive glycine pathway of autotrophic CO2 fixation in an organism or community that the file does not name
Subsystem of GCA_009680455.1 (dienerlab/2026_strain_course), a genome-scale metabolic model of an organism or community that the file does not name. It holds 9 reactions and 3 genes.

1. Acetate:CoA ligase (AMP-forming), EC 6.2.1.1
   ATP + CoA + Acetate -> PPi + H+ + AMP + Acetyl-CoA  (cytosol)

2. pyruvate ferredoxin oxidoreductase, EC 1.2.7.1
   H+ + CO2 + Acetyl-CoA + 2 Reducedferredoxin <-> Pyruvate + CoA + 2 Oxidizedferredoxin  (cytosol)

3. ATP:acetate phosphotransferase, EC 2.7.2.1
   ATP + Acetate <-> ADP + Acetylphosphate  (cytosol)
   Genes: WKRD01000005_1_206

4. ATP:acetate adenylyltransferase, EC 6.2.1.1
   ATP + Acetate -> PPi + Acetyl adenylate  (cytosol)

5. acetyl adenylate:CoA acetyltransferase, EC 6.2.1.1
   CoA + Acetyl adenylate -> H+ + AMP + Acetyl-CoA  (cytosol)

6. Formate:tetrahydrofolate ligase (ADP-forming), EC 6.3.4.3
   ATP + Formate + Tetrahydrofolate -> Phosphate + ADP + 10-Formyltetrahydrofolate  (cytosol)
   Genes: WKRD01000009_1_39

7. 5,10-Methenyltetrahydrofolate 5-hydrolase(decyclizing), EC 3.5.4.9
   H2O + 5-10-Methenyltetrahydrofolate <-> H+ + 10-Formyltetrahydrofolate  (cytosol)
   Genes: WKRD01000014_1_10

8. 5,10-methylenetetrahydrofolate:NADP+ oxidoreductase, EC 1.5.1.5
   NADP + 5-10-Methylenetetrahydrofolate <-> NADPH + 5-10-Methenyltetrahydrofolate  (cytosol)
   Genes: WKRD01000014_1_10

9. ATP:propanoate phosphotransferase, EC 2.7.2.15, 2.7.2.1
   ATP + Propionate <-> ADP + Propionyl phosphate  (cytosol)
   Genes: WKRD01000005_1_206